One subsystem of Enterobacter-Hormaechei (paromita98/RECONSTRUCTION-OF-GENOME-SCALE-METABOLIC-MODEL), a genome-scale metabolic model of Enterobacter hormaechei: 19 reactions and 4 genes.

reaction | equation | compartment | EC | gene rule | PMID
Ethanol:NAD+ oxidoreductase | NAD + Ethanol <-> H+ + NADH + Acetaldehyde | cytosol | 1.1.1.1 | NZ_CP035385_1_2650316_2652928 or NZ_CP035385_1_4024958_4026064 | -
acetaldehyde:NAD+ oxidoreductase (CoA-acetylating) | NAD + CoA + Acetaldehyde <-> H+ + NADH + Acetyl-CoA | cytosol | 1.2.1.10 | NZ_CP035385_1_2650316_2652928 | -
Glycerol:NAD+ oxidoreductase | NAD + Glycerol <-> H+ + NADH + D-Glyceraldehyde | cytosol | 1.1.1.1 | NZ_CP035385_1_2650316_2652928 or NZ_CP035385_1_4016296_4017114 or NZ_CP035385_1_4024958_4026064 | -
butanal:NAD+ oxidoreductase (CoA-acylating) | NAD + CoA + Butanal <-> H+ + NADH + Butyryl-CoA | cytosol | 1.2.1.10 | NZ_CP035385_1_2650316_2652928 | -
Retinol:NAD+ oxidoreductase | NAD + Retinol <-> H+ + NADH + Retinal | cytosol | 1.1.1.1 | NZ_CP035385_1_2650316_2652928 or NZ_CP035385_1_4024958_4026064 | -
Propane-1,3-diol:NAD+ 1-oxidoreductase | H+ + NADH + Propanal <-> NAD + Optal | cytosol | 1.1.1.1 | NZ_CP035385_1_2650316_2652928 or NZ_CP035385_1_4024958_4026064 or NZ_CP035385_1_4749093_4750232 | -
Phenylethylalcohol:NAD+ oxidoreductase | NAD + 2-phenylethanol <-> H+ + NADH + alpha-Tolualdehyde | cytosol | 1.1.1.1 | NZ_CP035385_1_2650316_2652928 or NZ_CP035385_1_4024958_4026064 | -
4-Hydroxyphenylethanol:NAD+ oxidoreductase | NAD + Tyrosol <-> H+ + NADH + 4-Hydroxyphenylacetaldehyde | cytosol | 1.1.1.1 | NZ_CP035385_1_2650316_2652928 or NZ_CP035385_1_4024958_4026064 | -
rxn03282 | NAD + 5beta-Cholestane-3alpha,7alpha,26-triol <-> H+ + NADH + 3alpha,7alpha-Dihydroxy-5beta-cholestan-26-al | cytosol | 1.1.1.1 | NZ_CP035385_1_2650316_2652928 or NZ_CP035385_1_4024958_4026064 | -
3,4-Dihydroxyphenylethyleneglycol:NAD+ oxidoreductase | NAD + 3,4-Dihydroxyphenylethyleneglycol <-> H+ + NADH + 3,4-Dihydroxymandelaldehyde | cytosol | 1.1.1.1 | NZ_CP035385_1_2650316_2652928 or NZ_CP035385_1_4024958_4026064 | -
3-Methylbutanol:NAD(P) oxidoreductase | NAD + Isoamyl alcohol <-> H+ + NADH + 3-Methylbutanal | cytosol | 1.1.1.1 | NZ_CP035385_1_2650316_2652928 or NZ_CP035385_1_4024958_4026064 | -
1-hydroxymethylnaphthalene:NAD+ oxidoreductase | NAD + 1-Naphthalenemethanol <-> H+ + NADH + 1-Naphthaldehyde | cytosol | 1.1.1.1 | NZ_CP035385_1_2650316_2652928 or NZ_CP035385_1_4024958_4026064 | -
(2-naphthyl)methanol:NAD+ oxidoreductase | NAD + (2-Naphthyl)methanol <-> H+ + NADH + 2-Naphthaldehyde | cytosol | 1.1.1.1 | NZ_CP035385_1_2650316_2652928 or NZ_CP035385_1_4024958_4026064 | -
Trichloroethanol:NAD+ oxidoreductase | H+ + NADH + Chloral hydrate -> H2O + NAD + Trichloroethanol | cytosol | 1.1.1.1 | NZ_CP035385_1_2650316_2652928 or NZ_CP035385_1_4024958_4026064 | -
alcophosphamide:NAD+ oxidoreductase | H+ + NADH + Aldophosphamide <-> NAD + Alcophosphamide | cytosol | 1.1.1.1 | NZ_CP035385_1_2650316_2652928 or NZ_CP035385_1_4024958_4026064 | -
2-phenyl-1,3-propanediol monocarbamate:NAD+ oxidoreductase | NAD + 2-Phenyl-1,3-propanediol monocarbamate <-> H+ + NADH + 3-Carbamoyl-2-phenylpropionaldehyde | cytosol | 1.1.1.1 | NZ_CP035385_1_2650316_2652928 or NZ_CP035385_1_4024958_4026064 | -
4-hydroxy-5-phenyltetrahydro-1,3-oxazin-2-one:NAD+ oxidoreductase | NAD + 4-Hydroxy-5-phenyltetrahydro-1,3-oxazin-2-one <-> H+ + NADH + 5-Phenyl-1,3-oxazinane-2,4-dione | cytosol | 1.1.1.1 | NZ_CP035385_1_2650316_2652928 or NZ_CP035385_1_4024958_4026064 | -
trans-3-Chloro-2-propene-1-ol:NAD+ oxidoreductase | NAD + trans-3-Chloro-2-propene-1-ol <-> H+ + NADH + 3-Chloroallyl aldehyde | cytosol | 1.1.1.1 | NZ_CP035385_1_2650316_2652928 or NZ_CP035385_1_4024958_4026064 | -
cis-3-Chloro-2-propene-1-ol:NAD+ oxidoreductase | NAD + cis-3-Chloro-2-propene-1-ol <-> H+ + NADH + cis-3-Chloroallyl aldehyde | cytosol | 1.1.1.1 | NZ_CP035385_1_2650316_2652928 or NZ_CP035385_1_4024958_4026064 | -

Subsystem: ethanol degradation I